Triacylglycerol Degradation TG(18:3(9Z,12Z,15Z)/16:0/20:0) (SMP0013339, PW014203)

Organism: Arabidopsis thaliana
Category: Metabolite Pathway / Metabolic

Description
In higher plants, the primary seed storage reserve is triacylglycerol rather than carbohydrates. Thus, triacylglycerol degradation is an important pathway from which plants obtain energy for growth. First, triacylglycerol lipase, an enzyme localized to the oil body (storage vacuole) membrane, catalyzes the conversion of a triglyceride into a 1,2-diglyceride. Second, the predicted enzyme diglyceride lipase (coloured orange in the image) is theorized to catalyze the conversion of a 1,2-diglyceride iinto a 2-acylglycerol. Third, a 2-acylglycerol is spontaneously converted into a 1-monoglyceride. Fourth, acylhydrolase catalyzes the conversion of a 1-monoglyceride into glycerol. Fifth, glycerol kinase catalyzes the conversion of glycerol into glycerol 3-phosphate. Sixth, glycerol-3-phosphate dehydrogenase (coloured dark green in the image), localized to the mitochondrial inner membrane, catalyzes the conversion of glycerol 3-phosphate into glycerone phosphate.

Steps
1. Water + TG(18:3(9Z,12Z,15Z)/16:0/20:0) => Arachidic acid + Hydrogen Ion + DG(18:3(9Z,12Z,15Z)/16:0/0:0); catalyst: triacylglycerol lipase (SDP1); EC 3.1.1.3
2. Water + DG(18:3(9Z,12Z,15Z)/16:0/0:0) => Alpha-Linolenic acid + Hydrogen Ion + MG(0:0/16:0/0:0); catalyst: diglyceride lipase (?); EC 3.1.1.34/3.1.1.79
3. MG(0:0/16:0/0:0) => MG(16:0/0:0/0:0); spontaneous
4. Water + MG(16:0/0:0/0:0) => Glycerol + Palmitic acid + Hydrogen Ion; catalyst: acylhydrolase (DSEL); EC 3.1.1.23
5. Glycerol + Adenosine triphosphate <=> Adenosine diphosphate + Hydrogen Ion + Glycerol 3-phosphate; catalyst: glycerol kinase (NHO1); EC 2.7.1.30
6. Transport: Glycerol 3-phosphate [Cytosol] => Glycerol 3-phosphate [Mitochondrial Inner Membrane]; transporter: glycerol 3-phosphate transporter (?)
7. Glycerol 3-phosphate + an electron-transfer quinone => Glycerone phosphate + electron-transfer quinol; catalyst: glycerol-3-phosphate dehydrogenase (SDP6); EC 1.1.5.3

Linked pathways
diacylglycerol and triacylglycerol biosynthesis via TG(18:3(9Z,12Z,15Z)/16:0/20:0)

Proteins
glycerol kinase (NHO1, Q9M8L4); acylhydrolase (DSEL, O49523); glycerol 3-phosphate transporter (?, Z0Z000); glycerol-3-phosphate dehydrogenase (SDP6, Q9SS48); diglyceride lipase (?, Z0Z000); triacylglycerol lipase (SDP1, Q9LZA6)

Metabolites
Adenosine diphosphate; Adenosine triphosphate; Alpha-Linolenic acid; Arachidic acid; DG(18:3(9Z,12Z,15Z)/16:0/0:0); Glycerol; Glycerol 3-phosphate; Glycerone phosphate; Hydrogen Ion; MG(0:0/16:0/0:0); MG(16:0/0:0/0:0); Palmitic acid; TG(18:3(9Z,12Z,15Z)/16:0/20:0); Water; an electron-transfer quinone; electron-transfer quinol

References
PMID 22303259, PMID 21477884, PMID 14756771, PMID 12586344, PMID 11130712, PMID 27862469, PMID 11130713